One subsystem of GCF_022693545.1 (pascalaldo/bigg_models_data), a genome-scale metabolic model of an organism or community that the file does not name: 90 reactions and 83 genes.
The model file names no subsystems; reactions are grouped by the subsystem or pathway that their identifiers have in BiGG, VMH, KEGG or MetaCyc, so a group may be only a fragment of its pathway.

1. Adenylate kinase, EC 2.7.4.3
   AMP + ATP ⇌ 2 ADP  (cytosol)
   Genes: CLOINNGCF_022693545_09865

2. Adentylate kinase (GTP), EC 2.7.4.10, 2.7.4.4
   AMP + GTP ⇌ ADP + GDP  (cytosol)
   Genes: CLOINNGCF_022693545_09865

3. Adenylate cyclase, EC 4.6.1.1
   ATP → CAMP + Diphosphate  (cytosol)
   Genes: CLOINNGCF_022693545_00830 or CLOINNGCF_022693545_14435

4. 3',5'-cyclic-nucleotide phosphodiesterase, EC 3.1.4.17, 3.1.4.53
   CAMP + H2O → AMP + H+  (cytosol)
   Genes: CLOINNGCF_022693545_04115 or CLOINNGCF_022693545_11025

5. ADPribose diphosphatase, EC 3.6.1.13
   ADPribose + H2O → AMP + 2 H+ + Alpha-D-Ribose 5-phosphate  (cytosol)
   Genes: CLOINNGCF_022693545_02445 or CLOINNGCF_022693545_02675 or CLOINNGCF_022693545_07645

6. ATP amine hydrolysis (spontaneous), EC 3.5.4.17, 3.5.4.18
   ATP + H2O + H+ → ITP + Ammonium  (cytosol)
   Genes: none (spontaneous)

7. Adentylate kinase (ITP)
   AMP + ITP ⇌ ADP + IDP  (cytosol)
   Genes: CLOINNGCF_022693545_09865

8. Nucleoside triphosphate pyrophosphorylase (itp), EC 3.6.1.-, 3.6.1.8, 3.6.1.9
   H2O + ITP → H+ + IMP + Diphosphate  (cytosol)
   Genes: CLOINNGCF_022693545_07490 or CLOINNGCF_022693545_14465

9. 5'-nucleotidase (IMP), EC 3.1.3.5, 3.1.3.99
   H2O + IMP → Inosine + Phosphate  (cytosol)
   Genes: CLOINNGCF_022693545_05800

10. Inosine hydrolase, EC 3.2.2.1, 3.2.2.2, 3.2.2.8
   H2O + Inosine → Hypoxanthine + D-Ribose  (cytosol)
   Genes: CLOINNGCF_022693545_01860

11. Hypoxanthine dehydrogenase, EC 1.17.1.4
   H2O + Hypoxanthine + NAD+ → H+ + NADH + Xanthine  (cytosol)
   Genes: (CLOINNGCF_022693545_19055 and CLOINNGCF_022693545_19060) or (CLOINNGCF_022693545_19050 and CLOINNGCF_022693545_19055 and CLOINNGCF_022693545_19060)

12. Purine-nucleoside phosphorylase (Xanthosine), EC 2.4.2.-, 2.4.2.1
   Phosphate + Xanthosine ⇌ Alpha-D-Ribose 1-phosphate + Xanthine  (cytosol)
   Genes: CLOINNGCF_022693545_03915 or CLOINNGCF_022693545_16545

13. Purine-nucleoside phosphorylase (Adenosine), EC 2.4.2.1
   Adenosine + Phosphate ⇌ Adenine + Alpha-D-Ribose 1-phosphate  (cytosol)
   Genes: CLOINNGCF_022693545_01685 or CLOINNGCF_022693545_03915 or CLOINNGCF_022693545_16545

14. Adenine deaminase, EC 3.5.4.2
   Adenine + H2O + H+ → Hypoxanthine + Ammonium  (cytosol)
   Genes: CLOINNGCF_022693545_08960 or CLOINNGCF_022693545_19855

15. Hypoxanthine phosphoribosyltransferase (Hypoxanthine), EC 2.4.2.8
   Hypoxanthine + 5-Phospho-alpha-D-ribose 1-diphosphate → IMP + Diphosphate  (cytosol)
   Genes: CLOINNGCF_022693545_11450

16. Purine-nucleoside phosphorylase (Inosine), EC 2.4.2.1, 2.4.2.15
   Inosine + Phosphate ⇌ Hypoxanthine + Alpha-D-Ribose 1-phosphate  (cytosol)
   Genes: CLOINNGCF_022693545_03915 or CLOINNGCF_022693545_16545

17. Purine-nucleoside phosphorylase (Deoxyinosine), EC 2.4.2.1, 2.4.2.4
   Deoxyinosine + Phosphate ⇌ 2-Deoxy-D-ribose 1-phosphate + Hypoxanthine  (cytosol)
   Genes: CLOINNGCF_022693545_03915 or CLOINNGCF_022693545_16545

18. Deoxyuridine phosphorylase, EC 2.4.2.1, 2.4.2.2, 2.4.2.3, 2.4.2.4
   Deoxyuridine + Phosphate ⇌ 2-Deoxy-D-ribose 1-phosphate + Uracil  (cytosol)
   Genes: CLOINNGCF_022693545_06045 or CLOINNGCF_022693545_16545

19. Purine-nucleoside phosphorylase (Deoxyadenosine), EC 2.4.2.1
   Deoxyadenosine + Phosphate ⇌ 2-Deoxy-D-ribose 1-phosphate + Adenine  (cytosol)
   Genes: CLOINNGCF_022693545_03915 or CLOINNGCF_022693545_16545

20. Purine-nucleoside phosphorylase (Deoxyguanosine), EC 2.4.2.1, 2.4.2.4
   Deoxyguanosine + Phosphate ⇌ 2-Deoxy-D-ribose 1-phosphate + Guanine  (cytosol)
   Genes: CLOINNGCF_022693545_03915 or CLOINNGCF_022693545_16545

21. Thymidine phosphorylase, EC 2.4.2.2, 2.4.2.4
   Phosphate + Thymidine ⇌ 2-Deoxy-D-ribose 1-phosphate + Thymine  (cytosol)
   Genes: CLOINNGCF_022693545_06045

22. Guanine deaminase, EC 3.5.4.3
   Guanine + H2O + H+ → Ammonium + Xanthine  (cytosol)
   Genes: CLOINNGCF_022693545_17455

23. Xanthine phosphoribosyltransferase, EC 2.4.2.22, 2.4.2.8
   5-Phospho-alpha-D-ribose 1-diphosphate + Xanthine → Diphosphate + Xanthosine 5'-phosphate  (cytosol)
   Genes: CLOINNGCF_022693545_18805

24. Guanine phosphoribosyltransferase, EC 2.4.2.22, 2.4.2.7, 2.4.2.8
   Guanine + 5-Phospho-alpha-D-ribose 1-diphosphate → GMP + Diphosphate  (cytosol)
   Genes: CLOINNGCF_022693545_02240 or CLOINNGCF_022693545_11450

25. Guanylate kinase (GMP:ATP), EC 2.7.4.8
   ATP + GMP ⇌ ADP + GDP  (cytosol)
   Genes: CLOINNGCF_022693545_13320

26. Purine-nucleoside phosphorylase (Guanosine), EC 2.4.2.1, 2.4.2.15
   Guanosine + Phosphate ⇌ Guanine + Alpha-D-Ribose 1-phosphate  (cytosol)
   Genes: CLOINNGCF_022693545_03915 or CLOINNGCF_022693545_16545

27. Pyrimidine-nucleoside phosphorylase (uracil), EC 2.4.2.2, 2.4.2.3
   Phosphate + Uridine ⇌ Alpha-D-Ribose 1-phosphate + Uracil  (cytosol)
   Genes: CLOINNGCF_022693545_06045 or CLOINNGCF_022693545_18485

28. Dihydrouracil dehydrogenase (NAD), EC 1.3.1.1
   5,6-dihydrouracil + NAD+ ⇌ H+ + NADH + Uracil  (cytosol)

29. Uracil phosphoribosyltransferase, EC 2.4.2.9
   5-Phospho-alpha-D-ribose 1-diphosphate + Uracil → Diphosphate + UMP  (cytosol)
   Genes: CLOINNGCF_022693545_00340 or CLOINNGCF_022693545_16295

30. 5'-nucleotidase (UMP), EC 3.1.3.5
   H2O + UMP → Phosphate + Uridine  (cytosol)
   Genes: CLOINNGCF_022693545_16380

31. Uridine kinase  ATPUridine, EC 2.7.1.213, 2.7.1.48
   ATP + Uridine → ADP + H+ + UMP  (cytosol)
   Genes: CLOINNGCF_022693545_02055 or CLOINNGCF_022693545_14530

32. UMP kinase, EC 2.7.4.14, 2.7.4.22, 2.7.4.4
   ATP + UMP ⇌ ADP + UDP  (cytosol)
   Genes: CLOINNGCF_022693545_05620 or CLOINNGCF_022693545_06255

33. Uridine kinase (GTP:Uridine), EC 2.7.1.48
   GTP + Uridine → GDP + H+ + UMP  (cytosol)
   Genes: CLOINNGCF_022693545_02055 or CLOINNGCF_022693545_14530

34. Adenine phosphoribosyltransferase, EC 2.4.2.7, 2.4.2.8
   Adenine + 5-Phospho-alpha-D-ribose 1-diphosphate → AMP + Diphosphate  (cytosol)
   Genes: CLOINNGCF_022693545_02240

35. Cytidine deaminase, EC 3.5.4.5
   Cytidine + H2O + H+ → Ammonium + Uridine  (cytosol)
   Genes: CLOINNGCF_022693545_05490

36. ATP:cytidine 5'-phosphotransferase, EC 2.7.1.213, 2.7.1.48
   ATP + Cytidine → ADP + CMP + H+  (cytosol)
   Genes: CLOINNGCF_022693545_02055 or CLOINNGCF_022693545_14530

37. Cytidine kinase (GTP), EC 2.7.1.213, 2.7.1.48
   Cytidine + GTP → CMP + GDP + H+  (cytosol)
   Genes: CLOINNGCF_022693545_02055 or CLOINNGCF_022693545_14530

38. Cytidylate kinase (CMP), EC 2.7.4.14, 2.7.4.25
   ATP + CMP ⇌ ADP + CDP  (cytosol)
   Genes: CLOINNGCF_022693545_05620

39. Nucleoside-diphosphate kinase (ATP:CDP), EC 2.7.4.6
   ATP + CDP ⇌ ADP + CTP  (cytosol)
   Genes: CLOINNGCF_022693545_08110

40. Nucleoside triphosphate pyrophosphorylase (ctp), EC 3.6.1.65, 3.6.1.8, 3.6.1.9
   CTP + H2O → CMP + H+ + Diphosphate  (cytosol)
   Genes: CLOINNGCF_022693545_11015 or CLOINNGCF_022693545_18915

41. Ribonucleoside triphosphate reductase  CTP, EC 1.17.4.2
   CTP + Reduced thioredoxin → DCTP + H2O + Oxidized thioredoxin  (cytosol)
   Genes: CLOINNGCF_022693545_00930 or CLOINNGCF_022693545_02935 or CLOINNGCF_022693545_06140

42. DCTP deaminase, EC 3.5.4.13
   DCTP + H2O + H+ → DUTP + Ammonium  (cytosol)
   Genes: CLOINNGCF_022693545_16400

43. DUTP diphosphatase, EC 3.6.1.-, 3.6.1.23, 3.6.1.9
   DUTP + H2O → DUMP + H+ + Diphosphate  (cytosol)
   Genes: CLOINNGCF_022693545_07130

44. 5'-nucleotidase (dUMP), EC 3.1.3.5, 3.1.3.89
   DUMP + H2O → Deoxyuridine + Phosphate  (cytosol)
   Genes: CLOINNGCF_022693545_16380

45. Deoxyuridine kinase (ATP:Deoxyuridine), EC 2.7.1.145, 2.7.1.21
   ATP + Deoxyuridine → ADP + DUMP + H+  (cytosol)
   Genes: CLOINNGCF_022693545_19550

46. Uridylate kinase (dUMP), EC 2.7.4.13, 2.7.4.4, 2.7.4.9
   ATP + DUMP ⇌ ADP + DUDP  (cytosol)
   Genes: CLOINNGCF_022693545_05620 or CLOINNGCF_022693545_06255 or CLOINNGCF_022693545_18940

47. Nucleoside-diphosphate kinase (ATP:dUDP), EC 2.7.4.6
   ATP + DUDP ⇌ ADP + DUTP  (cytosol)
   Genes: CLOINNGCF_022693545_08110

48. Nucleoside-diphosphate kinase (ATP:dCDP), EC 2.7.4.6
   ATP + DCDP ⇌ ADP + DCTP  (cytosol)
   Genes: CLOINNGCF_022693545_08110

49. Nucleoside triphosphate pyrophosphorylase (dctp), EC 3.6.1.12, 3.6.1.65, 3.6.1.9
   DCTP + H2O → DCMP + H+ + Diphosphate  (cytosol)
   Genes: CLOINNGCF_022693545_00710 or CLOINNGCF_022693545_11015 or CLOINNGCF_022693545_18915

50. Cytidylate kinase (dCMP), EC 2.7.4.13, 2.7.4.14, 2.7.4.25
   ATP + DCMP ⇌ ADP + DCDP  (cytosol)
   Genes: CLOINNGCF_022693545_05620

51. Pyruvate kinase(4), EC 2.7.1.40
   CDP + H+ + Phosphoenolpyruvate → CTP + Pyruvate  (cytosol)
   Genes: CLOINNGCF_022693545_13095

52. Ribonucleoside-diphosphate reductase (CDP), EC 1.17.4.1
   CDP + Reduced thioredoxin → DCDP + H2O + Oxidized thioredoxin  (cytosol)
   Genes: CLOINNGCF_022693545_02825 or CLOINNGCF_022693545_04665 or CLOINNGCF_022693545_06140 or CLOINNGCF_022693545_15445 or CLOINNGCF_022693545_20030 or (CLOINNGCF_022693545_15435 and CLOINNGCF_022693545_15440)

53. Deoxycytidine deaminase, EC 3.5.4.5
   Deoxycytidine + H2O + H+ → Deoxyuridine + Ammonium  (cytosol)
   Genes: CLOINNGCF_022693545_05490 or CLOINNGCF_022693545_16400

54. Deoxyguanylate kinase (dGMP:ATP), EC 2.7.4.12, 2.7.4.13, 2.7.4.8
   ATP + DGMP ⇌ ADP + DGDP  (cytosol)
   Genes: CLOINNGCF_022693545_13320

55. Nucleoside-diphosphate kinase (ATP:dGDP), EC 2.7.4.6
   ATP + DGDP ⇌ ADP + DGTP  (cytosol)
   Genes: CLOINNGCF_022693545_08110

56. Nucleoside triphosphate tripolyhydrolase, EC 3.1.5.1
   DGTP + H2O → Deoxyguanosine + Inorganic triphosphate  (cytosol)
   Genes: CLOINNGCF_022693545_16960

57. Diguanylate cyclase
   2 GTP → Cyclic diguanosine monophosphate + 2 Diphosphate  (cytosol)
   Genes: CLOINNGCF_022693545_01985 or CLOINNGCF_022693545_02570 or CLOINNGCF_022693545_03270 or CLOINNGCF_022693545_04110 or CLOINNGCF_022693545_07120 or CLOINNGCF_022693545_09165 or CLOINNGCF_022693545_13025 or CLOINNGCF_022693545_13560 or CLOINNGCF_022693545_13565 or CLOINNGCF_022693545_14300 or CLOINNGCF_022693545_14335 or CLOINNGCF_022693545_16260 or CLOINNGCF_022693545_17650 or CLOINNGCF_022693545_19645

58. GTP amine hydrolysis (spontaneous)
   GTP + H2O + H+ → Ammonium + XTP  (cytosol)
   Genes: none (spontaneous)

59. Nucleoside triphosphate pyrophosphorylase (xtp), EC 3.6.1.-, 3.6.1.66
   H2O + XTP → H+ + Diphosphate + Xanthosine 5'-phosphate  (cytosol)
   Genes: CLOINNGCF_022693545_07490 or CLOINNGCF_022693545_14465

60. Guanylate cyclase, EC 4.6.1.1, 4.6.1.2
   GTP → 3',5'-Cyclic GMP + Diphosphate  (cytosol)
   Genes: CLOINNGCF_022693545_00135 or CLOINNGCF_022693545_04515 or CLOINNGCF_022693545_09165 or CLOINNGCF_022693545_14435 or CLOINNGCF_022693545_17650 or CLOINNGCF_022693545_17855

61. 3',5'-cyclic-nucleotide phosphodiesterase, EC 3.1.4.17, 3.1.4.35
   3',5'-Cyclic GMP + H2O → GMP + H+  (cytosol)
   Genes: CLOINNGCF_022693545_02765 or CLOINNGCF_022693545_04110 or CLOINNGCF_022693545_04115 or CLOINNGCF_022693545_09165 or CLOINNGCF_022693545_11025

62. Linear diguanylate phosphodiesterase
   5-Phosphoguanylyl(3->5)guanosine + H2O → 2 GMP + H+  (cytosol)
   Genes: CLOINNGCF_022693545_04835

63. Nucleoside-diphosphate kinase (ATP:GDP), EC 2.7.4.6
   ATP + GDP ⇌ ADP + GTP  (cytosol)
   Genes: CLOINNGCF_022693545_08110

64. Nucleoside-diphosphate kinase (ATP:UDP), EC 2.7.4.6
   ATP + UDP ⇌ ADP + UTP  (cytosol)
   Genes: CLOINNGCF_022693545_08110

65. Nucleoside triphosphate pyrophosphorylase (utp), EC 3.6.1.8, 3.6.1.9
   H2O + UTP → H+ + Diphosphate + UMP  (cytosol)
   Genes: CLOINNGCF_022693545_04960

66. Ribonucleoside triphosphate reductase  UTP, EC 1.17.4.2
   Reduced thioredoxin + UTP → DUTP + H2O + Oxidized thioredoxin  (cytosol)
   Genes: CLOINNGCF_022693545_00930 or CLOINNGCF_022693545_02935 or CLOINNGCF_022693545_06140

67. Nicotinate-nucleotide adenylyltransferase, EC 2.7.7.1, 2.7.7.18
   ATP + H+ + Nicotinate D-ribonucleotide ⇌ Deamino-NAD+ + Diphosphate  (cytosol)
   Genes: CLOINNGCF_022693545_06580

68. 5'-nucleotidase (AMP), EC 3.1.3.5
   AMP + H2O → Adenosine + Phosphate  (cytosol)
   Genes: CLOINNGCF_022693545_05800

69. Adenosine kinase, EC 2.7.1.20, 2.7.1.74
   Adenosine + ATP → ADP + AMP + H+  (cytosol)
   Genes: CLOINNGCF_022693545_09865

70. Nucleoside-triphosphatase (GTP), EC 3.6.1.15, 3.6.1.5, 3.6.5.1, 3.6.5.2, 3.6.5.3, 3.6.5.4, 3.6.5.5, 3.6.5.6
   GTP + H2O → GDP + H+ + Phosphate  (cytosol)
   Genes: CLOINNGCF_022693545_02320 or CLOINNGCF_022693545_14710 or CLOINNGCF_022693545_15815 or CLOINNGCF_022693545_17330 or CLOINNGCF_022693545_19665 or (CLOINNGCF_022693545_10805 and CLOINNGCF_022693545_14710 and CLOINNGCF_022693545_14715)

71. Pyruvate kinase(2), EC 2.7.1.40
   H+ + Phosphoenolpyruvate + UDP → Pyruvate + UTP  (cytosol)
   Genes: CLOINNGCF_022693545_13095

72. Pyruvate kinase(3), EC 2.7.1.40
   GDP + H+ + Phosphoenolpyruvate → GTP + Pyruvate  (cytosol)
   Genes: CLOINNGCF_022693545_13095

73. Ribonucleoside-diphosphate reductase (ADP), EC 1.17.4.1
   ADP + Reduced thioredoxin → DADP + H2O + Oxidized thioredoxin  (cytosol)
   Genes: CLOINNGCF_022693545_02825 or CLOINNGCF_022693545_04665 or CLOINNGCF_022693545_06140 or CLOINNGCF_022693545_15445 or CLOINNGCF_022693545_20030 or (CLOINNGCF_022693545_15435 and CLOINNGCF_022693545_15440)

74. Deoxyadenylate kinase, EC 2.7.4.11, 2.7.4.13, 2.7.4.3
   ATP + DAMP ⇌ ADP + DADP  (cytosol)
   Genes: CLOINNGCF_022693545_09865

75. Nucleoside-diphosphate kinase (ATP:dADP), EC 2.7.4.6
   ATP + DADP ⇌ ADP + DATP  (cytosol)
   Genes: CLOINNGCF_022693545_08110

76. DATP amine hydrolysis (spontaneous)
   DATP + H2O + H+ → DITP(4-) + Ammonium  (cytosol)
   Genes: none (spontaneous)

77. Nucleoside-triphosphatase (dITP)
   DITP(4-) + H2O → DIDP; 2'-deoxyinosine-5'-diphosphate(3-) + H+ + Phosphate  (cytosol)
   Genes: CLOINNGCF_022693545_07490

78. Nucleoside triphosphate pyrophosphorylase (ditp), EC 3.6.1.-, 3.6.1.66
   DITP(4-) + H2O → DIMP C10H12N4O7P + H+ + Diphosphate  (cytosol)
   Genes: CLOINNGCF_022693545_07490 or CLOINNGCF_022693545_14465

79. 5'-nucleotidase (dIMP)
   DIMP C10H12N4O7P + H2O → Deoxyinosine + Phosphate  (cytosol)

80. Nucleoside triphosphate pyrophosphorylase (datp), EC 3.6.1.19, 3.6.1.9
   DATP + H2O → DAMP + H+ + Diphosphate  (cytosol)
   Genes: CLOINNGCF_022693545_00710

81. Ribonucleoside-diphosphate reductase (GDP), EC 1.17.4.1
   GDP + Reduced thioredoxin → DGDP + H2O + Oxidized thioredoxin  (cytosol)
   Genes: CLOINNGCF_022693545_02825 or CLOINNGCF_022693545_04665 or CLOINNGCF_022693545_06140 or CLOINNGCF_022693545_15445 or CLOINNGCF_022693545_20030 or (CLOINNGCF_022693545_15435 and CLOINNGCF_022693545_15440)

82. Ribonucleoside-diphosphate reductase (UDP), EC 1.17.4.1
   Reduced thioredoxin + UDP → DUDP + H2O + Oxidized thioredoxin  (cytosol)
   Genes: CLOINNGCF_022693545_02825 or CLOINNGCF_022693545_04665 or CLOINNGCF_022693545_06140 or CLOINNGCF_022693545_15445 or CLOINNGCF_022693545_20030 or (CLOINNGCF_022693545_15435 and CLOINNGCF_022693545_15440)

83. Ribonucleoside triphosphate reductase  ATP, EC 1.17.4.2
   ATP + Reduced thioredoxin → DATP + H2O + Oxidized thioredoxin  (cytosol)
   Genes: CLOINNGCF_022693545_00930 or CLOINNGCF_022693545_02935 or CLOINNGCF_022693545_06140

84. Ribonucleoside triphosphate reductase  GTP, EC 1.17.4.2
   GTP + Reduced thioredoxin → DGTP + H2O + Oxidized thioredoxin  (cytosol)
   Genes: CLOINNGCF_022693545_00930 or CLOINNGCF_022693545_02935 or CLOINNGCF_022693545_06140

85. Xanthosine hydrolase, EC 3.2.2.1
   H2O + Xanthosine → D-Ribose + Xanthine  (cytosol)
   Genes: CLOINNGCF_022693545_01860

86. DTMP kinase, EC 2.7.4.12, 2.7.4.13, 2.7.4.9
   ATP + DTMP ⇌ ADP + DTDP  (cytosol)
   Genes: CLOINNGCF_022693545_00890

87. Nucleoside-diphosphate kinase (ATP:dTDP), EC 2.7.4.6
   ATP + DTDP ⇌ ADP + DTTP  (cytosol)
   Genes: CLOINNGCF_022693545_08110

88. Nucleoside triphosphate pyrophosphorylase (dttp), EC 3.6.1.19, 3.6.1.9
   DTTP + H2O → DTMP + H+ + Diphosphate  (cytosol)
   Genes: CLOINNGCF_022693545_00710 or CLOINNGCF_022693545_04960

89. 5'-nucleotidase (dTMP), EC 3.1.3.35, 3.1.3.5, 3.1.3.89
   DTMP + H2O → Phosphate + Thymidine  (cytosol)
   Genes: CLOINNGCF_022693545_16380

90. Thymidine kinase (ATP:thymidine), EC 2.7.1.145, 2.7.1.21
   ATP + Thymidine → ADP + DTMP + H+  (cytosol)
   Genes: CLOINNGCF_022693545_19550

Subsystem: Nucleotide Salvage Pathway